One subsystem of AGORA2 Salmonella enterica subsp enterica serovar Enteritidis str CDC 2010K 1795, a genome-scale metabolic model of Salmonella enterica subsp enterica serovar Enteritidis str CDC 2010K 1795, version 2.01: 6 reactions and 12 genes.

1. Oxaloacetate Decarboxylase, EC 1.1.1.38, 1.1.1.40, 4.1.1.-, 4.1.1.3
   H+ + Oxaloacetate -> CO2 + Pyruvate  (cytosol)
   Genes: (SEEE1795_RS28320 or SEEE1795_RS45965 or SEEE1795_RS36385) or (SEEE1795_RS36380 or SEEE1795_RS37535) or (SEEE1795_RS37540 or SEEE1795_RS36375)

2. Propanoate:CoA ligase (AMP-forming) irreversible
   ATP + H+ + Propionate -> Propinol adenylate + Diphosphate  (cytosol)
   Genes: SEEE1795_RS37915

3. Propinol Adenylate:Coa Ligase (AMP-Forming) Ec:6.2.1.17 Ec:6.2.1.1
   Propinol adenylate + CoA <-> AMP + H+ + Propanoyl-CoA  (cytosol)
   Genes: SEEE1795_RS37915

4. ATP:(R)-Glycerate 3-Phosphotransferase Ec:2.7.1.31
   ATP + D-glycerate -> 3-Phospho-D-glycerate + ADP + H+  (cytosol)
   Genes: SEEE1795_RS34450 or SEEE1795_RS30660 or SEEE1795_RS24445

5. Isocitrate:NADP+ Oxidoreductase (Decarboxylating) Ec:1.1.1.42
   Isocitrate + NADP+ <-> oxalatosuccinate(3-) + H+ + NADPH  (cytosol)
   Genes: SEEE1795_RS28855

6. Oxalosuccinate:NADP+ Oxidoreductase (Decarboxylating) Ec:1.1.1.42
   oxalatosuccinate(3-) + H+ -> 2-Oxoglutarate + CO2  (cytosol)
   Genes: SEEE1795_RS28855

Subsystem: Unassigned